One subsystem of 28037.232 (emmamglass/PATHGENN), a genome-scale metabolic model of Streptococcus mitis: 11 reactions and 14 genes.
The model file names no subsystems; reactions are grouped by the subsystem or pathway that their identifiers have in BiGG, VMH, KEGG or MetaCyc, so a group may be only a fragment of its pathway.
The model names genes by KEGG entries, such as smb:smi_1943. These are probably homologs, not this organism's own genes.

- N-Succinyl-L-2,6-diaminopimelate + H2O <-> Succinate + LL-2,6-Diaminopimelate in the cytosol. N-Succinyl-LL-2,6-diaminoheptanedioate amidohydrolase (EC 3.5.1.18), encoded by smb:smi_1943 or stc:str1127.
- N-acetyl-LL-2,6-diaminopimelate + H2O <-> LL-2,6-Diaminopimelate + Acetate in the cytosol. N6-Acetyl-LL-2,6-diaminoheptanedioate amidohydrolase (EC 3.5.1.47), encoded by stv:V470_00665.
- meso-2,6-Diaminopimelate + ATP + UDP-N-acetylmuramoyl-L-alanyl-D-glutamate -> UDP-N-acetylmuramoyl-L-alanyl-D-gamma-glutamyl-meso-2-6-diaminopimelate + ADP + Phosphate + H+ in the cytosol. Udp-N-Acetylmuramoyl-L-Alanyl-D-Glutamate:(L)-Meso-2,6-Diaminoheptanedioate Gamma-Ligase (Adp-Forming) (EC 6.3.2.13), encoded by smur:BWP33_05770.
- Ala-Ala + UDP-N-acetylmuramoyl-L-alanyl-D-gamma-glutamyl-meso-2-6-diaminopimelate + ATP <-> UDP-N-acetylmuramoyl-L-alanyl-D-glutamyl-6-carboxy-L-lysyl-D-alanyl- D-alanine + ADP + Phosphate + H+ in the cytosol. UDP-N-acetylmuramoyl-L-alanyl-D-glutamyl-meso-2,6-diaminopimeloyl-D-alanyl-D-alanine synthetase (EC 6.3.2.10, 6.3.2.15), encoded by stv:V470_02590 or slac:SKTS_14590 or halk:CUU95_12670.
- H+ + meso-2,6-Diaminopimelate -> L-Lysine + CO2 in the cytosol. DAP-decarboxylase (EC 4.1.1.20), encoded by sgw:D7D53_07625.
- Saccharopine + H2O + NAD <-> NADH + 2-Oxoglutarate + L-Lysine + H+ in the cytosol. N6-(L-1,3-Dicarboxypropyl)-L-Lysine:Nad+ Oxidoreductase (L-Lysine-Forming) (EC 1.5.1.7), encoded by sne:SPN23F08430.
- L-2-Aminoadipate + 2-Oxoglutarate <-> 2-Oxoadipate + L-Glutamate in the cytosol. 2-Aminoadipic Aminotransferase (EC 2.6.1.39), encoded by cbv:U729_3043 or cthd:CDO33_18285.
- N-acetyl-LL-2,6-diaminopimelate + 2-Oxoglutarate <-> L-2-Acetamido-6-oxopimelate + L-Glutamate in the cytosol. Acetyl-L,L-diaminopimelate aminotransferase (EC 2.6.1.-), encoded by snm:SP70585_0095.
- tetrahydrodipicolinate + H2O + Succinyl-CoA <-> N-Succinyl-L-2-amino-6-oxopimelate + CoA in the cytosol. Succinyl-Coa:2,3,4,5-Tetrahydropyridine-2,6-Dicarboxylate N-Succinyltransferase (EC 2.3.1.117), encoded by sgw:D7D53_08120.
- NAD + tetrahydrodipicolinate <-> Dihydrodipicolinate + NADH + H+ in the cytosol. (S)-2,3,4,5-tetrahydropyridine-2,6-dicarboxylate:NAD(P)+ oxidoreductase (EC 1.3.1.26), encoded by spn:SP_1555.
- NADP + tetrahydrodipicolinate <-> NADPH + H+ + Dihydrodipicolinate in the cytosol. (S)-2,3,4,5-tetrahydropyridine-2,6-dicarboxylate:NAD(P)+ oxidoreductase (EC 1.3.1.26), encoded by spn:SP_1555.

Subsystem: Lysine biosynthesis